SRR9275534.asm1 (Gibbons-Lab/2021_microbiome_course_data): Valine, leucine and isoleucine degradation
Organism: an organism or community that the file does not name
8 reactions and 7 genes.
The model file names no subsystems; reactions are grouped by the subsystem or pathway that their identifiers have in BiGG, VMH, KEGG or MetaCyc, so a group may be only a fragment of its pathway.

- Trans-2-Methylbut-2-enoyl-CoA + H2O → (S)-3-Hydroxy-2-methylbutyryl-CoA in the cytosol. 2 Methylprop 2 enoyl CoA  2 Methylbut 2 enoyl CoA (EC 4.2.1.17), no gene assigned.
- (S)-3-Hydroxy-2-methylbutyryl-CoA + NAD+ ⇌ 2-Methyl-3-acetoacetyl-CoA + H+ + NADH in the cytosol. 3 hydroxyacyl CoA dehydrogenase  2 Methylacetoacetyl CoA (EC 1.1.1.178, 1.1.1.35), encoded by k141_65_33.
- 2-Methyl-3-acetoacetyl-CoA + CoA → Acetyl-CoA + Propanoyl-CoA in the cytosol. 2-Methylacetyl-CoA thiolase (EC 2.3.1.16, 2.3.1.9), no gene assigned.
- 3-Methylbut-2-enoyl-CoA + ATP + Bicarbonate → 3-Methylglutaconyl-CoA + ADP + H+ + Phosphate in the cytosol. Methylcrotonoyl-CoA carboxylase (EC 6.4.1.4), encoded by k141_126_37 or k141_328_49.
- 3-Methylglutaconyl-CoA + H2O ⇌ Hydroxymethylglutaryl CoA in the cytosol. Methylglutaconyl-CoA hydratase (EC 4.2.1.18), no gene assigned.
- 4-Methyl-2-oxopentanoate + CoA + NAD+ ⇌ CO2 + Isovaleryl-CoA + NADH in the cytosol. 2-oxoisovalerate dehydrogenase (acylating; 4-methyl-2-oxopentaoate) (EC 1.2.1.25), encoded by k141_126_59 or k141_127_31 or k141_205_37 or (k141_127_31 and k141_19_5).
- 3-Methyl-2-oxobutanoate + CoA + NAD+ → CO2 + Isobutyryl-CoA + NADH in the cytosol. 2-oxoisovalerate dehydrogenase (acylating; 3-methyl-2-oxobutanoate) (EC 1.2.1.25), encoded by k141_126_59 or k141_127_31 or k141_205_37 or (k141_127_31 and k141_19_5).
- (S)-3-Methyl-2-oxopentanoate + CoA + NAD+ → 2-Methylbutanoyl-CoA + CO2 + NADH in the cytosol. 2-oxoisovalerate dehydrogenase (acylating; 3-methyl-2-oxopentanoate) (EC 1.2.1.25), encoded by k141_126_59 or k141_127_31 or k141_205_37 or (k141_127_31 and k141_19_5).

Genes: k141_65_33, k141_126_37, k141_328_49, k141_126_59, k141_127_31, k141_205_37, k141_19_5